KBase model GCF_000739475.1: Nicotinate and nicotinamide metabolism
Organism: Borreliella valaisiana Tom4006
8 reactions and 4 genes.
The model file names no subsystems; reactions are grouped by the subsystem or pathway that their identifiers have in BiGG, VMH, KEGG or MetaCyc, so a group may be only a fragment of its pathway.

1. ATP:NAD+ 2'-phosphotransferase (rxn00077_c0), EC 2.7.1.23
   ATP + NAD ⇌ NADP + ADP + H+  (cytosol)
   Genes: P613_RS01535

2. L-aspartate:oxygen oxidoreductase (rxn00338_c0), EC 1.4.3.16
   O2 + L-Aspartate → H2O2 + H+ + Iminoaspartate  (cytosol)

3. glycerone phosphate:iminosuccinate alkyltransferase (cyclizing) (rxn02988_c0), EC 2.5.1.72
   Glycerone-phosphate + Iminoaspartate → 2 H2O + Phosphate + Quinolinate  (cytosol)

4. Nicotinate-nucleotide:pyrophosphate phosphoribosyltransferase (carboxylating) (rxn02402_c0), EC 2.4.2.19
   H+ + PRPP + Quinolinate → CO2 + PPi + Nicotinate ribonucleotide  (cytosol)

5. ATP:nicotinamide-nucleotide adenylyltransferase (rxn02155_c0), EC 2.7.7.1, 2.7.7.18
   ATP + Nicotinate ribonucleotide ⇌ PPi + Deamido-NAD  (cytosol)
   Genes: P613_RS03925

6. Deamido-NAD+:L-glutamine amido-ligase (AMP-forming) (rxn00190_c0), EC 6.3.5.1
   H2O + ATP + L-Glutamine + Deamido-NAD → NAD + PPi + AMP + L-Glutamate + 2 H+  (cytosol)
   Genes: P613_RS02585

7. deamido-NAD+:ammonia ligase (AMP-forming) (rxn00138_c0), EC 6.3.1.5, 6.3.5.1
   ATP + NH3 + Deamido-NAD → NAD + PPi + AMP + 2 H+  (cytosol)
   Genes: P613_RS02585

8. Nicotinate D-ribonucleotide:diphosphate phosphoribosyltransferase (rxn01265_c0), EC 2.4.2.11
   PPi + Nicotinate ribonucleotide ⇌ PRPP + Niacin  (cytosol)
   Genes: P613_RS03185

Genes: P613_RS02585, P613_RS03925, P613_RS03185, P613_RS01535